Histidine metabolism in Clostridioides difficile 630
Subsystem of AGORA2 Clostridioides difficile 630, a genome-scale metabolic model of Clostridioides difficile 630, version 2.01. It holds 15 reactions and 19 genes.

1. ATP phosphoribosyltransferase (ATPPRT), EC 2.4.2.17
   ATP + 5-Phospho-alpha-D-ribose 1-diphosphate -> Diphosphate + 1-(5-Phosphoribosyl)-ATP  (cytosol)
   Genes: 272563.8.1623_2.peg

2. phosphoribosyl-ATP pyrophosphatase (PRATPP), EC 3.6.1.31
   H2O + 1-(5-Phosphoribosyl)-ATP -> H+ + Diphosphate + 1-(5-Phosphoribosyl)-AMP  (cytosol)
   Genes: 272563.8.1630_5_4.peg

3. phosphoribosyl-AMP cyclohydrolase (PRAMPC), EC 3.5.4.19
   H2O + 1-(5-Phosphoribosyl)-AMP -> 1-(5-Phosphoribosyl)-5-[(5-phosphoribosylamino)methylideneamino]imidazole-4-carboxamide  (cytosol)
   Genes: 272563.8.1630_5_4.peg

4. 1-(5-phosphoribosyl)-5-[(5-phosphoribosylamino)methylideneamino)imidazole-4-carboxamide isomerase (PRMICI), EC 5.3.1.16
   1-(5-Phosphoribosyl)-5-[(5-phosphoribosylamino)methylideneamino]imidazole-4-carboxamide <-> 5-[(5-phospho-1-deoxyribulos-1-ylamino)methylideneamino]-1-(5-phosphoribosyl)imidazole-4-carboxamide  (cytosol)
   Genes: 272563.8.1628_6.peg

5. Imidazole-glycerol-3-phosphate synthase (IG3PS), EC 2.4.2.-
   L-glutamine + 5-[(5-phospho-1-deoxyribulos-1-ylamino)methylideneamino]-1-(5-phosphoribosyl)imidazole-4-carboxamide -> 5-Amino-1-(5-Phospho-D-ribosyl)imidazole-4-carboxamide + D-erythro-1-(Imidazol-4-yl)glycerol 3-phosphate + L-glutamate + H+  (cytosol)
   Genes: 272563.8.1627_7.peg

6. imidazoleglycerol-phosphate dehydratase (IGPDH), EC 4.2.1.19
   D-erythro-1-(Imidazol-4-yl)glycerol 3-phosphate -> H2O + 3-(Imidazol-4-yl)-2-oxopropyl phosphate  (cytosol)
   Genes: 272563.8.1626_8.peg

7. Histidinol-phosphate aminotransferase (EC 2.6.1.9) (HSTPTr)
   2-Oxoglutarate + L-Histidinol phosphate <-> L-glutamate + 3-(Imidazol-4-yl)-2-oxopropyl phosphate  (cytosol)
   Genes: 272563.8.1625_9.peg or 272563.8.2624_9.peg

8. formimidoylglutamase (FGLU), EC 3.5.3.8
   N-Formimidoyl-L-glutamate + H2O + H+ -> Formamide + L-glutamate  (cytosol)
   Genes: CDIF630_RS04880 or CDIF630_RS01685

9. histidinol-phosphatase (HISTP), EC 3.1.3.15
   H2O + L-Histidinol phosphate -> L-Histidinol + phosphate  (cytosol)
   Genes: 272563.8.1123_11.peg or 272563.8.2306_11.peg or 272563.8.774_11.peg

10. histidinol dehydrogenase (HISTD), EC 1.1.1.23
   H2O + L-Histidinol + 2 NAD+ -> 3 H+ + L-histidine + 2 NADH  (cytosol)
   Genes: 272563.8.1657_15.peg

11. Histidase (HISD), EC 4.3.1.3
   L-histidine -> Ammonium + Urocanate  (cytosol)
   Genes: WP_011861388.1

12. L-histidinol:NAD+ oxidoreductase (HISTDOX)
   L-Histidinol + NAD+ <-> H+ + L-Histidinal + NADH  (cytosol)
   Genes: (CDIF630_RS08845 or WP_011861261.1) or (WP_011861261.1 or CDIF630_RS08845)

13. L-histidinal:NAD+ oxidoreductase (HISTLOX)
   H2O + L-Histidinal + NAD+ -> 2 H+ + L-histidine + NADH  (cytosol)
   Genes: (CDIF630_RS08845 or WP_011861261.1) or (CDIF630_RS08845 or WP_011861261.1)

14. Imidazole Acetaldeyde Dehydrogenase (IMACTD), EC 1.2.1.3
   H2O + imidazole-4-acetaldehyde + NAD+ -> 2 H+ + imidazol-4-ylacetate + NADH  (cytosol)
   Genes: WP_011861492.1 or CDIF630_RS12285

15. N-Formyl-L-aspartate amidohydrolase (NFASPAH)
   H2O + N-Formyl-L-aspartate <-> L-aspartate + Formate  (cytosol)
   Genes: CDIF630_RS07900